AGORA2 Enterococcus faecalis ERV93: Alanine and aspartate metabolism
Organism: Enterococcus faecalis ERV93
8 reactions and 9 genes.

reaction | equation | compartment | EC | gene rule | PMID
ARGSL: Argininosuccinate Lyase | N(omega)-(L-Arginino)succinate <-> L-arginine + Fumarate | cytosol | 4.3.2.1 | 1134800.3.1622_25.peg | -
NACASPAH: N-Acetyl-L-Aspartate Amidohydrolase | N-acetyl-L-aspartate(2-) + H2O -> Acetate + L-aspartate | cytosol | 3.5.1.15 | HMPREF1343_RS15285 | -
ASP4DC: L-aspartate 4-carboxy-lyase (L-alanine-forming) | L-aspartate + H+ <-> L-alanine + CO2 | cytosol | 4.1.1.12 | 1134800.3.497.peg | -
AGTi: Alanine glyoxylate aminotransferase (irreversible) | L-alanine + glyoxylate -> Glycine + Pyruvate | cytosol | 2.6.1.44 | HMPREF1343_RS18240 and HMPREF1343_RS18240 | -
ALAR: Alanine Racemase | L-alanine <-> D-alanine | cytosol | 5.1.1.1 | 1134800.3.9.peg | -
ALAALA: D-alanine--D-alanine ligase (EC 6.3.2.4) | 2 D-alanine + ATP -> ADP + D-Alanyl-D-alanine + H+ + phosphate | cytosol | 6.3.2.4 | - | -
ASPTA: Aspartate Transaminase | 2-Oxoglutarate + L-aspartate <-> L-glutamate + Oxaloacetate | cytosol | 2.6.1.1 | 1134800.3.1632.peg or 1134800.3.474.peg or 1134800.3.504.peg | -
r0127: L-Asparagine Amidohydrolase / Cyanoamino Acid Metabolism / Nitrogen Metabolism Ec:3.5.1.1 Ec:3.5.1.38 | L-asparagine + H2O -> L-aspartate + Ammonium | cytosol | 3.5.1.38 | 1134800.3.950_15.peg | -